One subsystem of AGORA2 Acinetobacter calcoaceticus TG19585, a genome-scale metabolic model of Acinetobacter calcoaceticus TG19585, version 2.01: 313 reactions (part 2 of 2).

153. Glycyl-L-tyrosine transport via ABC system, periplasmatic
   ATP [cytosol] + Glycyl-L-tyrosine [periplasm] + Water [cytosol] -> ADP [cytosol] + Glycyl-L-tyrosine [cytosol] + proton [cytosol] + hydrogenphosphate [cytosol]

154. Glycine diffusion extracellular to periplasm
   Glycine [extracellular space] <-> Glycine [periplasm]

155. Glycine Reversible Transport via Proton Symport, periplasmatic
   Glycine [periplasm] + proton [periplasm] <-> Glycine [cytosol] + proton [cytosol]

156. Water diffusion extracellular to periplasm
   Water [extracellular space] <-> Water [periplasm]

157. H2O Transport via Diffusion, periplasmatic
   Water [periplasm] <-> Water [cytosol]

158. Malonate diffusion extracellular to periplasm
   Malonate [extracellular space] <-> Malonate [periplasm]

159. Transport of malonate [extraorganism-cytosol](secondary symport), periplasmatic
   Malonate [periplasm] + Sodium [periplasm] <-> Malonate [cytosol] + Sodium [cytosol]

160. Hexadecanoate (n-C16:0) diffusion extracellular to periplasm
   Hexadecanoate (n-C16:0) [extracellular space] <-> Hexadecanoate (n-C16:0) [periplasm]

161. Hexadecanoate transport via proton symport, periplasmatic
   proton [periplasm] + Hexadecanoate (n-C16:0) [periplasm] -> proton [cytosol] + Hexadecanoate (n-C16:0) [cytosol]

162. hexanesulfonate diffusion extracellular to periplasm
   hexanesulfonate [extracellular space] <-> hexanesulfonate [periplasm]

163. hexanesulfonate transport via ABC system, periplasmatic
   ATP [cytosol] + Water [cytosol] + hexanesulfonate [periplasm] -> ADP [cytosol] + proton [cytosol] + hexanesulfonate [cytosol] + hydrogenphosphate [cytosol]

164. Mercury (Hg+2) ABC transporter, periplasmatic
   ATP [cytosol] + Water [cytosol] + Hg2+ [cytosol] -> ADP [cytosol] + proton [cytosol] + Hg2+ [periplasm] + hydrogenphosphate [cytosol]

165. Hg2+ diffusion extracellular to periplasm
   Hg2+ [extracellular space] <-> Hg2+ [periplasm]

166. L-histidine diffusion extracellular to periplasm
   L-histidine [extracellular space] <-> L-histidine [periplasm]

167. Transport of L-Histidine by Y+ Transporter, periplasmatic
   L-histidine [cytosol] <-> L-histidine [periplasm]

168. L-histidine transport via ABC system, periplasmatic, EC 3.6.3.21
   ATP [cytosol] + Water [cytosol] + L-histidine [periplasm] -> ADP [cytosol] + proton [cytosol] + L-histidine [cytosol] + hydrogenphosphate [cytosol]

169. L histidine transport in via proton symport, periplasmatic
   proton [periplasm] + L-histidine [periplasm] -> proton [cytosol] + L-histidine [cytosol]

170. Hypoxanthine diffusion extracellular to periplasm
   Hypoxanthine [extracellular space] <-> Hypoxanthine [periplasm]

171. Hypoxanthine Transport, periplasmatic
   Hypoxanthine [periplasm] <-> Hypoxanthine [cytosol]

172. proton diffusion extracellular to periplasm
   proton [extracellular space] <-> proton [periplasm]

173. L-isoleucine diffusion extracellular to periplasm
   L-isoleucine [extracellular space] <-> L-isoleucine [periplasm]

174. L-isoleucine reversible transport via proton symport, periplasmatic
   proton [periplasm] + L-isoleucine [periplasm] <-> proton [cytosol] + L-isoleucine [cytosol]

175. Transport of L-Isoleucine  via Sodium Symport, periplasmatic
   L-isoleucine [periplasm] + Sodium [periplasm] -> L-isoleucine [cytosol] + Sodium [cytosol]

176. Isethionic acid diffusion extracellular to periplasm
   Isethionic acid [extracellular space] <-> Isethionic acid [periplasm]

177. isethionate transport via ABC system, periplasmatic
   ATP [cytosol] + Water [cytosol] + Isethionic acid [periplasm] -> ADP [cytosol] + proton [cytosol] + Isethionic acid [cytosol] + hydrogenphosphate [cytosol]

178. D-lactate diffusion extracellular to periplasm
   D-lactate [extracellular space] <-> D-lactate [periplasm]

179. D-Lactate Transport via Proton Symport, periplasmatic
   proton [periplasm] + D-lactate [periplasm] <-> proton [cytosol] + D-lactate [cytosol]

180. L-lactate diffusion extracellular to periplasm
   L-lactate [extracellular space] <-> L-lactate [periplasm]

181. L-Lactate Reversible Transport via Proton Symport, periplasmatic
   proton [periplasm] + L-lactate [periplasm] <-> proton [cytosol] + L-lactate [cytosol]

182. L-cysteate(1-) diffusion extracellular to periplasm
   L-cysteate(1-) [extracellular space] <-> L-cysteate(1-) [periplasm]

183. L-cysteate transport via ABC system, periplasmatic
   L-cysteate(1-) [periplasm] + ATP [cytosol] + Water [cytosol] -> L-cysteate(1-) [cytosol] + ADP [cytosol] + proton [cytosol] + hydrogenphosphate [cytosol]

184. L-leucine diffusion extracellular to periplasm
   L-leucine [extracellular space] <-> L-leucine [periplasm]

185. L-leucine reversible transport via proton symport, periplasmatic
   proton [periplasm] + L-leucine [periplasm] <-> proton [cytosol] + L-leucine [cytosol]

186. Transport of L-Leucine via Sodium Symport, periplasmatic
   L-leucine [periplasm] + Sodium [periplasm] -> L-leucine [cytosol] + Sodium [cytosol]

187. L-lysine diffusion extracellular to periplasm
   L-lysine [extracellular space] <-> L-lysine [periplasm]

188. L-lysine transport out via proton antiport (cytoplasm to extracellular), periplasmatic
   proton [periplasm] + L-lysine [cytosol] -> proton [cytosol] + L-lysine [periplasm]

189. Maltose diffusion extracellular to periplasm
   Maltose [extracellular space] <-> Maltose [periplasm]

190. maltose transport via PEP:Pyr PTS, periplasmatic
   Maltose [periplasm] + Phosphoenolpyruvate [cytosol] -> Maltose 6-phosphate [cytosol] + Pyruvate [cytosol]

191. (S)-malate(2-) diffusion extracellular to periplasm
   L-malate [extracellular space] <-> L-malate [periplasm]

192. na1[c]/malate symporter, periplasmatic
   L-malate [periplasm] + Sodium [periplasm] <-> L-malate [cytosol] + Sodium [cytosol]

193. L-malate reversible transport via proton symport, periplasmatic
   proton [periplasm] + L-malate [periplasm] <-> proton [cytosol] + L-malate [cytosol]

194. Malate transport via proton symport (2 H), periplasmatic
   2 proton [periplasm] + L-malate [periplasm] -> 2 proton [cytosol] + L-malate [cytosol]

195. D-Mannose diffusion extracellular to periplasm
   D-Mannose [extracellular space] <-> D-Mannose [periplasm]

196. D-mannose transport via PEP:Pyr PTS, periplasmatic
   D-Mannose [periplasm] + Phosphoenolpyruvate [cytosol] -> D-Mannose 6-phosphate [cytosol] + Pyruvate [cytosol]

197. methanol diffusion extracellular to periplasm
   methanol [extracellular space] <-> methanol [periplasm]

198. Methanol Diffusion, periplasmatic
   methanol [periplasm] <-> methanol [cytosol]

199. L-methionyl-L-alanine diffusion extracellular to periplasm
   L-methionyl-L-alanine [extracellular space] <-> L-methionyl-L-alanine [periplasm]

200. L-methionyl-L-alanine transport via ABC system, periplasmatic
   ATP [cytosol] + Water [cytosol] + L-methionyl-L-alanine [periplasm] -> ADP [cytosol] + proton [cytosol] + L-methionyl-L-alanine [cytosol] + hydrogenphosphate [cytosol]

201. L-methionine-R-sulfoxide diffusion extracellular to periplasm
   L-methionine-R-sulfoxide [extracellular space] <-> L-methionine-R-sulfoxide [periplasm]

202. L-methionine R-oxide transport via ABC system, periplasmatic
   ATP [cytosol] + Water [cytosol] + L-methionine-R-sulfoxide [periplasm] -> ADP [cytosol] + proton [cytosol] + L-methionine-R-sulfoxide [cytosol] + hydrogenphosphate [cytosol]

203. L-Methionine Sulfoxide diffusion extracellular to periplasm
   L-Methionine Sulfoxide [extracellular space] <-> L-Methionine Sulfoxide [periplasm]

204. L-methionine S-oxide transport via ABC system, periplasmatic
   ATP [cytosol] + Water [cytosol] + L-Methionine Sulfoxide [periplasm] -> ADP [cytosol] + proton [cytosol] + L-Methionine Sulfoxide [cytosol] + hydrogenphosphate [cytosol]

205. D-Methionine diffusion extracellular to periplasm
   D-Methionine [extracellular space] <-> D-Methionine [periplasm]

206. D-methionine transport via ABC system, periplasmatic
   ATP [cytosol] + Water [cytosol] + D-Methionine [periplasm] -> ADP [cytosol] + proton [cytosol] + D-Methionine [cytosol] + hydrogenphosphate [cytosol]

207. L-methionine diffusion extracellular to periplasm
   L-methionine [extracellular space] <-> L-methionine [periplasm]

208. L-methionine transport via ABC system, periplasmatic
   ATP [cytosol] + Water [cytosol] + L-methionine [periplasm] -> ADP [cytosol] + proton [cytosol] + L-methionine [cytosol] + hydrogenphosphate [cytosol]

209. magnesium diffusion extracellular to periplasm
   magnesium [extracellular space] <-> magnesium [periplasm]

210. magnesium transport via ABC system, periplasmatic
   ATP [cytosol] + Water [cytosol] + magnesium [periplasm] -> ADP [cytosol] + proton [cytosol] + magnesium [cytosol] + hydrogenphosphate [cytosol]

211. magnesium transport in/out via permease (no H+), periplasmatic
   magnesium [cytosol] <-> magnesium [periplasm]

212. Menaquinone Secretion/ Uptake (Menaquinone 8), periplasmatic
   Menaquinone 8 [cytosol] <-> Menaquinone 8 [periplasm]

213. Menaquinone 8 diffusion extracellular to periplasm
   Menaquinone 8 [extracellular space] <-> Menaquinone 8 [periplasm]

214. Mn2+ diffusion extracellular to periplasm
   Mn2+ [extracellular space] <-> Mn2+ [periplasm]

215. manganese transport in via proton symport, periplasmatic
   proton [periplasm] + Mn2+ [periplasm] -> proton [cytosol] + Mn2+ [cytosol]

216. D-Mannitol diffusion extracellular to periplasm
   D-Mannitol [extracellular space] <-> D-Mannitol [periplasm]

217. mannitol transport via PEP:Pyr PTS, periplasmatic
   D-Mannitol [periplasm] + Phosphoenolpyruvate [cytosol] -> D-Mannitol 1-phosphate [cytosol] + Pyruvate [cytosol]

218. 3-(n-Morpholino)Propanesulfonic Acid diffusion extracellular to periplasm
   3-(n-Morpholino)Propanesulfonic Acid [extracellular space] <-> 3-(n-Morpholino)Propanesulfonic Acid [periplasm]

219. MOPS transport via ABC system, periplasmatic
   ATP [cytosol] + Water [cytosol] + 3-(n-Morpholino)Propanesulfonic Acid [periplasm] -> ADP [cytosol] + proton [cytosol] + 3-(n-Morpholino)Propanesulfonic Acid [cytosol] + hydrogenphosphate [cytosol]

220. methanesulfonate diffusion extracellular to periplasm
   methanesulfonate [extracellular space] <-> methanesulfonate [periplasm]

221. methanesulfonate transport via ABC system (periplasm), periplasmatic
   ATP [cytosol] + Water [cytosol] + methanesulfonate [periplasm] -> ADP [cytosol] + proton [cytosol] + methanesulfonate [cytosol] + hydrogenphosphate [cytosol]

222. Sodium diffusion extracellular to periplasm
   Sodium [extracellular space] <-> Sodium [periplasm]

223. Nicotinate diffusion extracellular to periplasm
   Nicotinate [extracellular space] <-> Nicotinate [periplasm]

224. Uptake of Nicotinic Acid , periplasmatic
   Nicotinate [periplasm] -> Nicotinate [cytosol]

225. Nitrosochloramphenicol diffusion extracellular to periplasm
   Nitrosochloramphenicol [extracellular space] <-> Nitrosochloramphenicol [periplasm]

226. Nitrosochloramphenicol transport, reversible, hypothetical reaction, periplasmatic
   Nitrosochloramphenicol [periplasm] <-> Nitrosochloramphenicol [cytosol]

227. Transport of Ammonium ion, periplasmatic
   Ammonium [periplasm] <-> Ammonium [cytosol]

228. Ammonium diffusion extracellular to periplasm
   Ammonium [extracellular space] <-> Ammonium [periplasm]

229. NMN diffusion extracellular to periplasm
   NMN [extracellular space] <-> NMN [periplasm]

230. NMN permease, periplasmatic
   NMN [periplasm] -> NMN [cytosol]

231. Nitrite diffusion extracellular to periplasm
   Nitrite [extracellular space] <-> Nitrite [periplasm]

232. Nitrate diffusion extracellular to periplasm
   Nitrate [extracellular space] <-> Nitrate [periplasm]

233. nitrate transport via ABC system, periplasmatic, EC 3.6.3.26
   ATP [cytosol] + Water [cytosol] + Nitrate [periplasm] -> ADP [cytosol] + proton [cytosol] + Nitrate [cytosol] + hydrogenphosphate [cytosol]

234. nitrate transport in via proton symport, periplasmatic
   proton [periplasm] + Nitrate [periplasm] -> proton [cytosol] + Nitrate [cytosol]

235. nitrate transport in via nitrite antiport, periplasmatic
   Nitrite [cytosol] + Nitrate [periplasm] -> Nitrite [periplasm] + Nitrate [cytosol]

236. Nitrazepam, Benzalin, Neozepam diffusion extracellular to periplasm
   Nitrazepam, Benzalin, Neozepam [extracellular space] <-> Nitrazepam, Benzalin, Neozepam [periplasm]

237. Nitrazepam transport, reversible, hypothetical reaction, periplasmatic
   Nitrazepam, Benzalin, Neozepam [periplasm] <-> Nitrazepam, Benzalin, Neozepam [cytosol]

238. O2 transport in via diffusion, periplasmatic
   O2 [periplasm] -> O2 [cytosol]

239. O2 diffusion extracellular to periplasm
   O2 [extracellular space] <-> O2 [periplasm]

240. octadecanoate (n-C18:0) diffusion extracellular to periplasm
   octadecanoate (n-C18:0) [extracellular space] <-> octadecanoate (n-C18:0) [periplasm]

241. Octadecanoate transport via proton symport, periplasmatic
   proton [periplasm] + octadecanoate (n-C18:0) [periplasm] -> proton [cytosol] + octadecanoate (n-C18:0) [cytosol]

242. Oxalate secretion by diffusion, periplasmatic
   oxalate(2-) [cytosol] -> oxalate(2-) [periplasm]

243. oxalate(2-) diffusion extracellular to periplasm
   oxalate(2-) [extracellular space] <-> oxalate(2-) [periplasm]

244. phenylacetate diffusion extracellular to periplasm
   phenylacetate [extracellular space] <-> phenylacetate [periplasm]

245. phenylacetate transport in via proton symporter, periplasmatic
   proton [periplasm] + phenylacetate [periplasm] <-> proton [cytosol] + phenylacetate [cytosol]

246. Lead diffusion extracellular to periplasm
   Lead [extracellular space] <-> Lead [periplasm]

247. Lead (Pb+2) ABC transporter, periplasmatic
   ATP [cytosol] + Water [cytosol] + Lead [cytosol] -> ADP [cytosol] + proton [cytosol] + Lead [periplasm] + hydrogenphosphate [cytosol]

248. Protoheme diffusion extracellular to periplasm
   Protoheme [extracellular space] <-> Protoheme [periplasm]

249. Heme transport via ABC system, periplasmatic
   ATP [cytosol] + Water [cytosol] + Protoheme [periplasm] -> ADP [cytosol] + proton [cytosol] + Protoheme [cytosol] + hydrogenphosphate [cytosol]

250. L-phenylalanine diffusion extracellular to periplasm
   L-phenylalanine [extracellular space] <-> L-phenylalanine [periplasm]

251. L-phenylalanine reversible transport via proton symport, periplasmatic
   proton [periplasm] + L-phenylalanine [periplasm] <-> proton [cytosol] + L-phenylalanine [cytosol]

252. keto-phenylpyruvate diffusion extracellular to periplasm
   keto-phenylpyruvate [extracellular space] <-> keto-phenylpyruvate [periplasm]

253. Phenylpyruvate transport in via proton symport reversible, periplasmatic
   proton [periplasm] + keto-phenylpyruvate [periplasm] <-> proton [cytosol] + keto-phenylpyruvate [cytosol]

254. Pimelate diffusion extracellular to periplasm
   Pimelate [extracellular space] <-> Pimelate [periplasm]

255. pimelate transport via diffusion, reversible, periplasmatic
   Pimelate [periplasm] <-> Pimelate [cytosol]

256. phosphate transport via ABC system, periplasmatic
   ATP [cytosol] + Water [cytosol] + hydrogenphosphate [periplasm] -> ADP [cytosol] + proton [cytosol] + 2 hydrogenphosphate [cytosol]

257. PIt6b irreversible, periplasmatic
   proton [periplasm] + hydrogenphosphate [periplasm] -> proton [cytosol] + hydrogenphosphate [cytosol]

258. PIt7ir, periplasmatic
   3 Sodium [periplasm] + hydrogenphosphate [periplasm] -> 3 Sodium [cytosol] + hydrogenphosphate [cytosol]

259. hydrogenphosphate diffusion extracellular to periplasm
   hydrogenphosphate [extracellular space] <-> hydrogenphosphate [periplasm]

260. (R)-Pantothenate diffusion extracellular to periplasm
   (R)-Pantothenate [extracellular space] <-> (R)-Pantothenate [periplasm]

261. Pantothenate sodium symporter, periplasmatic
   Sodium [periplasm] + (R)-Pantothenate [periplasm] -> Sodium [cytosol] + (R)-Pantothenate [cytosol]

262. Diphosphate export via proton symport, periplasmatic
   proton [cytosol] + Diphosphate [cytosol] -> proton [periplasm] + Diphosphate [periplasm]

263. Diphosphate diffusion extracellular to periplasm
   Diphosphate [extracellular space] <-> Diphosphate [periplasm]

264. L-proline diffusion extracellular to periplasm
   L-proline [extracellular space] <-> L-proline [periplasm]

265. Transport of Proline via Pat4, periplasmatic
   L-proline [periplasm] <-> L-proline [cytosol]

266. L-proline transport via ABC system, periplasmatic
   ATP [cytosol] + Water [cytosol] + L-proline [periplasm] -> ADP [cytosol] + proton [cytosol] + hydrogenphosphate [cytosol] + L-proline [cytosol]

267. L proline transport in via proton symport, periplasmatic
   proton [periplasm] + L-proline [periplasm] -> proton [cytosol] + L-proline [cytosol]

268. Na+/Proline-L Symporter, periplasmatic
   Sodium [periplasm] + L-proline [periplasm] -> Sodium [cytosol] + L-proline [cytosol]

269. Putrescine diffusion extracellular to periplasm
   Putrescine [extracellular space] <-> Putrescine [periplasm]

270. putrescine transport in via proton symport, periplasmatic
   proton [periplasm] + Putrescine [periplasm] <-> proton [cytosol] + Putrescine [cytosol]

271. Salicin diffusion extracellular to periplasm
   Salicin [extracellular space] <-> Salicin [periplasm]

272. salicin transport via PEP:Pyr PTS, periplasmatic
   Phosphoenolpyruvate [cytosol] + Salicin [periplasm] -> Pyruvate [cytosol] + Salicin 6-phosphate [cytosol]

273. D-glucitol diffusion extracellular to periplasm
   D-glucitol [extracellular space] <-> D-glucitol [periplasm]

274. D sorbitol transport via PEPPyr PTS, periplasmatic
   Phosphoenolpyruvate [cytosol] + D-glucitol [periplasm] -> Pyruvate [cytosol] + D-Sorbitol 6-phosphate [cytosol]

275. D-serine diffusion extracellular to periplasm
   D-serine [extracellular space] <-> D-serine [periplasm]

276. d_Serine transport via proton symport, periplasmatic
   proton [periplasm] + D-serine [periplasm] <-> proton [cytosol] + D-serine [cytosol]

277. L-serine diffusion extracellular to periplasm
   L-serine [extracellular space] <-> L-serine [periplasm]

278. L-serine reversible transport via proton symport, periplasmatic
   proton [periplasm] + L-serine [periplasm] <-> proton [cytosol] + L-serine [cytosol]

279. sulfate diffusion extracellular to periplasm
   sulfate [extracellular space] <-> sulfate [periplasm]

280. sulfate transport in via proton symport, periplasmatic
   proton [periplasm] + sulfate [periplasm] <-> proton [cytosol] + sulfate [cytosol]

281. sulfate transport via ABC system, periplasmatic, EC 3.6.3.25
   ATP [cytosol] + Water [cytosol] + sulfate [periplasm] -> ADP [cytosol] + proton [cytosol] + hydrogenphosphate [cytosol] + sulfate [cytosol]

282. Spermidine diffusion extracellular to periplasm
   Spermidine [extracellular space] <-> Spermidine [periplasm]

283. spermidine transport via ABC system, periplasmatic, EC 3.6.3.31
   ATP [cytosol] + Water [cytosol] + Spermidine [periplasm] -> ADP [cytosol] + proton [cytosol] + hydrogenphosphate [cytosol] + Spermidine [cytosol]

284. Succinate diffusion extracellular to periplasm
   Succinate [extracellular space] <-> Succinate [periplasm]

285. succinate transport via proton symport (2 H), periplasmatic
   2 proton [periplasm] + Succinate [periplasm] -> 2 proton [cytosol] + Succinate [cytosol]

286. Succinate transport via diffusion, periplasmatic
   Succinate [cytosol] <-> Succinate [periplasm]

287. Sucrose diffusion extracellular to periplasm
   Sucrose [extracellular space] <-> Sucrose [periplasm]

288. sucrose transport via PEP:Pyr PTS, periplasmatic
   Phosphoenolpyruvate [cytosol] + Sucrose [periplasm] -> Pyruvate [cytosol] + Sucrose 6-phosphate [cytosol]

289. sulfoacetate diffusion extracellular to periplasm
   sulfoacetate [extracellular space] <-> sulfoacetate [periplasm]

290. sulfoacetate transport via ABC system, periplasmatic
   ATP [cytosol] + Water [cytosol] + sulfoacetate [periplasm] -> ADP [cytosol] + proton [cytosol] + hydrogenphosphate [cytosol] + sulfoacetate [cytosol]

291. Taurine diffusion extracellular to periplasm
   Taurine [extracellular space] <-> Taurine [periplasm]

292. taurine transport via ABC system, periplasmatic, EC 3.6.3.36
   ATP [cytosol] + Water [cytosol] + Taurine [periplasm] -> ADP [cytosol] + proton [cytosol] + hydrogenphosphate [cytosol] + Taurine [cytosol]

293. Taurocholate diffusion extracellular to periplasm
   taurocholate [extracellular space] <-> taurocholate [periplasm]

294. taurochenodeoxycholate diffusion extracellular to periplasm
   taurochenodeoxycholate [extracellular space] <-> taurochenodeoxycholate [periplasm]

295. Thiamin diffusion extracellular to periplasm
   Thiamin [extracellular space] <-> Thiamin [periplasm]

296. Thiamine Transport in via Proton Antiport, periplasmatic
   proton [cytosol] + Thiamin [periplasm] <-> proton [periplasm] + Thiamin [cytosol]

297. Trehalose diffusion extracellular to periplasm
   Trehalose [extracellular space] <-> Trehalose [periplasm]

298. trehalose transport via PEP:Pyr PTS, periplasmatic, EC 2.7.1.69
   Phosphoenolpyruvate [cytosol] + Trehalose [periplasm] -> Pyruvate [cytosol] + alpha,alpha-Trehalose 6-phosphate [cytosol]

299. L-tryptophan diffusion extracellular to periplasm
   L-tryptophan [extracellular space] <-> L-tryptophan [periplasm]

300. L-tryptophan reversible transport via proton symport, periplasmatic
   proton [periplasm] + L-tryptophan [periplasm] <-> proton [cytosol] + L-tryptophan [cytosol]

301. thiosulfate(2-) diffusion extracellular to periplasm
   thiosulfate(2-) [extracellular space] <-> thiosulfate(2-) [periplasm]

302. thiosulfate transport via ABC system, periplasmatic, EC 3.6.3.25
   ATP [cytosol] + Water [cytosol] + thiosulfate(2-) [periplasm] -> ADP [cytosol] + proton [cytosol] + hydrogenphosphate [cytosol] + thiosulfate(2-) [cytosol]

303. tetradecanoate (n-C14:0) diffusion extracellular to periplasm
   tetradecanoate (n-C14:0) [extracellular space] <-> tetradecanoate (n-C14:0) [periplasm]

304. Tetradecanoate transport via proton symport, periplasmatic
   proton [periplasm] + tetradecanoate (n-C14:0) [periplasm] -> proton [cytosol] + tetradecanoate (n-C14:0) [cytosol]

305. L-tyrosine diffusion extracellular to periplasm
   L-tyrosine [extracellular space] <-> L-tyrosine [periplasm]

306. L-tyrosine reversible transport via proton symport, periplasmatic
   proton [periplasm] + L-tyrosine [periplasm] <-> proton [cytosol] + L-tyrosine [cytosol]

307. uracil diffusion extracellular to periplasm
   uracil [extracellular space] <-> uracil [periplasm]

308. uracil transport in via proton symport, periplasmatic
   proton [periplasm] + uracil [periplasm] -> proton [cytosol] + uracil [cytosol]

309. L-valine diffusion extracellular to periplasm
   L-valine [extracellular space] <-> L-valine [periplasm]

310. L-valine reversible transport via proton symport, periplasmatic
   proton [periplasm] + L-valine [periplasm] <-> proton [cytosol] + L-valine [cytosol]

311. L-Valine Transport in via Sodium Symport, periplasmatic
   Sodium [periplasm] + L-valine [periplasm] -> Sodium [cytosol] + L-valine [cytosol]

312. Xanthine diffusion extracellular to periplasm
   Xanthine [extracellular space] <-> Xanthine [periplasm]

313. xanthine transport in via proton symport, periplasmatic
   proton [periplasm] + Xanthine [periplasm] -> proton [cytosol] + Xanthine [cytosol]

Subsystem: Transport, periplasmatic